Arginine and proline metabolism in an organism or community that the file does not name
Subsystem of 1475-2859-12-118-s6 (pvilaca/metabolicmodels), a genome-scale metabolic model of an organism or community that the file does not name. It holds 3 reactions and 2 genes.

- L-Arginine + H+ => Agmatine + CO2 in the cytosol. arginine decarboxylase (EC 4.1.1.19), encoded by CLJU_c01380 or CLJU_c34220.
- H+ + L-Lysine => 1,5-Diaminopentane + CO2 in the cytosol. lysine decarboxylase (EC 4.1.1.18), encoded by CLJU_c34220 or CLJU_c01380.
- H+ + Ornithine => CO2 + Putrescine in the cytosol. Ornithine Decarboxylase (EC 4.1.1.17), encoded by CLJU_c34220 or CLJU_c01380.

Genes: CLJU_c01380, CLJU_c34220